Galactose metabolism in Gardnerella vaginalis
Subsystem of 2702.151 (emmamglass/bacterialvaginosis_interactions), a genome-scale metabolic model of Gardnerella vaginalis. It holds 4 reactions and 6 genes.
The model file names no subsystems; reactions are grouped by the subsystem or pathway that their identifiers have in BiGG, VMH, KEGG or MetaCyc, so a group may be only a fragment of its pathway.
Gene identifiers with a prefix, such as gva:HMPREF0424_1119, appear to be sequence matches in KEGG and can belong to other species.

1. 4-epimerase, EC 5.1.3.2
   UDP-glucose <-> UDP-galactose  (cytosol)
   Genes: gva:HMPREF0424_1119

2. UDP-D-galactopyranose furanomutase, EC 5.4.99.9
   UDP-galactose <-> UDP-D-galacto-1,4-furanose  (cytosol)
   Genes: lacy:A4V08_23345 or gva:HMPREF0424_1179

3. Lactose galactohydrolase, EC 3.2.1.108
   beta-Lactose + H2O <-> beta D-Galactose + ALPHA-D-GLUCOSE  (cytosol)
   Genes: bbf:BBB_0459

4. Sucrose Alpha-Glucohydrolase, EC 3.2.1.10, 3.2.1.20, 3.2.1.26
   Sucrose + H2O <-> D-Fructose + ALPHA-D-GLUCOSE  (cytosol)
   Genes: gva:HMPREF0424_1332 or gwc:GWCH70_0704

Genes: lacy:A4V08_23345, gva:HMPREF0424_1179, gva:HMPREF0424_1119, bbf:BBB_0459, gva:HMPREF0424_1332, gwc:GWCH70_0704